akk_GCF_023516715.1 (Zhangjyfree/fast-mic-manuscript): folate transformations I
Organism: an organism or community that the file does not name
9 reactions and 5 genes.

1. 5-Methyltetrahydrofolate:L-homocysteine S-methyltransferase, EC 2.1.1.13
   Homocysteine + 5-Methyltetrahydrofolate → L-Methionine + Tetrahydrofolate  (cytosol)
   Genes: NZ_JAMGSI010000001_1_867
   KEGG R00946; MetaNetX MNXR101481

2. Formate:tetrahydrofolate ligase (ADP-forming), EC 6.3.4.3
   ATP + Formate + Tetrahydrofolate → Phosphate + ADP + 10-Formyltetrahydrofolate  (cytosol)
   Genes: NZ_JAMGSI010000001_1_981
   KEGG R00943; MetaNetX MNXR99672

3. 5,10-Methenyltetrahydrofolate 5-hydrolase(decyclizing), EC 3.5.4.9
   H2O + 5-10-Methenyltetrahydrofolate ⇌ H+ + 10-Formyltetrahydrofolate  (cytosol)
   Genes: NZ_JAMGSI010000001_1_453
   KEGG R01655; MetaNetX MNXR101748

4. 5,10-Methylenetetrahydrofolate:glycine hydroxymethyltransferase, EC 2.1.2.1
   H2O + Glycine + 5-10-Methylenetetrahydrofolate ⇌ L-Serine + Tetrahydrofolate  (cytosol)
   Genes: NZ_JAMGSI010000001_1_442
   KEGG R00945; MetaNetX MNXR100142

5. 5,10-methylenetetrahydromethanopterin:glycine hydroxymethyltransferase, EC 2.1.2.1
   L-Serine + H4MPT → H2O + Glycine + 5,10-Methylenetetrahydromethanopterin  (cytosol)
   Genes: NZ_JAMGSI010000001_1_442 Closed in the default model.

6. glycine synthase, EC 1.4.4.2
   NAD + Glycine + Tetrahydrofolate → CO2 + NH3 + NADH + 5-10-Methylenetetrahydrofolate  (cytosol)
   Genes: NZ_JAMGSI010000002_1_946
   KEGG R01221; MetaNetX MNXR100330

7. 5,10-methylenetetrahydrofolate:NADP+ oxidoreductase, EC 1.5.1.5
   NADP + 5-10-Methylenetetrahydrofolate ⇌ NADPH + 5-10-Methenyltetrahydrofolate  (cytosol)
   Genes: NZ_JAMGSI010000001_1_453
   KEGG R01220; MetaNetX MNXR101749

8. 5-Formyltetrahydrofolate cyclo-ligase (ADP-forming), EC 6.3.3.2
   ATP + 5-Formyltetrahydrofolate → Phosphate + ADP + 5-10-Methenyltetrahydrofolate  (cytosol)
   KEGG R02301; MetaNetX MNXR99668

9. 5-methyltetrahydropteroyltri-L-glutamate:L-selenohomocysteine Se-methyltransferase, EC 2.1.1.13
   5-Methyltetrahydropteroyltri-L-glutamate + Selenohomocysteine ⇌ Tetrahydropteroyltri-L-glutamate + Selenomethionine  (cytosol)
   Genes: NZ_JAMGSI010000001_1_867